AGORA2 Ruminiclostridium sp KB18: Pyrimidine catabolism
Organism: Ruminiclostridium sp KB18
7 reactions and 6 genes.

1. DCMP Deaminase (DCMPDA), EC 3.5.4.12
   dCMP + H2O + H+ <-> dUMP + Ammonium  (cytosol)
   Genes: A4V00_RS10635

2. 5-Nucleotidase (dUMP) (NTD1), EC 3.1.3.5, 3.1.3.89
   dUMP + H2O -> Deoxyuridine + phosphate  (cytosol)
   Genes: A4V00_RS14180

3. Deoxycytidine Deaminase (DCYTD), EC 3.5.4.5
   Deoxycytidine + H2O + H+ -> Deoxyuridine + Ammonium  (cytosol)
   Genes: A4V00_RS07175

4. DUTP Diphosphatase (DUTPDP), EC 3.6.1.-, 3.6.1.23, 3.6.1.9
   dUTP + H2O -> dUMP + H+ + Diphosphate  (cytosol)
   Genes: A4V00_RS14235

5. Cytidine Deaminase (CYTD), EC 3.5.4.5
   Cytidine + H2O + H+ -> Ammonium + Uridine  (cytosol)
   Genes: A4V00_RS07175

6. Pyrimidine-Nucleoside Phosphorylase (Uracil) (PYNP2r), EC 2.4.2.2, 2.4.2.3
   phosphate + Uridine <-> alpha-D-Ribose 1-phosphate + uracil  (cytosol)
   Genes: A4V00_RS07180 or A4V00_RS10930

7. pyrimidine nucleoside phosphorylase cytosine (PYNP1r), EC 2.4.2.2
   cytosine + alpha-D-Ribose 1-phosphate <-> Cytidine + phosphate  (cytosol)
   Genes: A4V00_RS07180

Genes: A4V00_RS07175, A4V00_RS10635, A4V00_RS14235, A4V00_RS14180, A4V00_RS07180, A4V00_RS10930